817.0 (lanl/friendlyNets): Glycolysis / Gluconeogenesis
Organism: Bacteroides fragilis
12 reactions and 17 genes.
The model file names no subsystems; reactions are grouped by the subsystem or pathway that their identifiers have in BiGG, VMH, KEGG or MetaCyc, so a group may be only a fragment of its pathway.

reaction | equation | compartment | EC | gene rule | PMID
ATP:oxaloacetate carboxy-lyase (transphosphorylating;phosphoenolpyruvate-forming) | Oxaloacetate + ATP => CO2 + Phosphoenolpyruvate + ADP | cytosol | 4.1.1.49 | WP_005791971.1 | -
2-phospho-D-glycerate hydro-lyase (phosphoenolpyruvate-forming) | 2-Phospho-D-glycerate <=> H2O + Phosphoenolpyruvate | cytosol | 4.2.1.11 | WP_005785741.1 | -
ATP:pyruvate 2-O-phosphotransferase | ATP + Pyruvate => ADP + Phosphoenolpyruvate + H+ | cytosol | 2.7.1.40 | WP_005791942.1 | -
D-Glyceraldehyde-3-phosphate:NAD+ oxidoreductase(phosphorylating) | NAD + Phosphate + Glyceraldehyde3-phosphate <=> 1,3-Bisphospho-D-glycerate + NADH + H+ | cytosol | 1.2.1.12, 1.2.1.59 | WP_005785248.1 | -
ATP:3-phospho-D-glycerate 1-phosphotransferase | 3-Phosphoglycerate + ATP <=> ADP + 1,3-Bisphospho-D-glycerate | cytosol | 2.7.2.3 | WP_011203214.1 | -
beta-D-Glucose 6-phosphate ketol-isomerase | beta-D-Glucose 6-phosphate <=> D-fructose-6-phosphate | cytosol | 5.3.1.9 | WP_005790898.1 | -
D-glyceraldehyde-3-phosphate aldose-ketose-isomerase | Glyceraldehyde3-phosphate <=> Glycerone-phosphate | cytosol | 5.3.1.1 | WP_005791115.1 | -
2-Phospho-D-glycerate 2,3-phosphomutase | 2-Phospho-D-glycerate <=> 3-Phosphoglycerate | cytosol | 5.4.2.1, 5.4.2.11, 5.4.2.12 | WP_234080011.1 or WP_005789269.1 or WP_010991949.1 | -
Ethanol:NAD+ oxidoreductase | Ethanol + NAD <=> NADH + H+ + Acetaldehyde | cytosol | 1.1.1.1, 1.1.1.71 | WP_234080424.1 | -
pyruvate:thiamin diphosphate acetaldehydetransferase (decarboxylating) | Pyruvate + TPP + H+ => 2-Hydroxyethyl-ThPP + CO2 | cytosol | 1.2.4.1, 2.2.1.6, 4.1.1.1 | WP_005790699.1 and WP_005790701.1 | -
Acetate:CoA ligase (AMP-forming) | ATP + CoA + Acetate => PPi + AMP + Acetyl-CoA + H+ | cytosol | 6.2.1.1 | WP_005784390.1 | -
D-glucose 1-epimerase | D-Glucose <=> beta-D-Glucose | cytosol | 5.1.3.3 | WP_008659375.1 or WP_005803976.1 or WP_008769237.1 | -

Genes: WP_005791971.1, WP_005791942.1, WP_005785248.1, WP_005790898.1, WP_005791115.1, WP_011203214.1, WP_234080011.1, WP_005789269.1, WP_010991949.1, WP_234080424.1, WP_005790699.1, WP_005790701.1, WP_005785741.1, WP_005784390.1, WP_008659375.1, WP_005803976.1, WP_008769237.1